One subsystem of The Consensus Genome-Scale Metabolic Model of Yeast (hongzhonglu/digital_cell_course), a genome-scale metabolic model of Saccharomyces cerevisiae S288C: 14 reactions and 1 gene.

1. H2O transport, cytoplasm-vacuolar membrane
   H2O [cytoplasm] <-> H2O [vacuolar membrane]
   MetaNetX MNXR98641

2. phosphate transport, cytoplasm-vacuolar membrane
   phosphate [cytoplasm] <-> phosphate [vacuolar membrane]
   Genes: PHO91
   MetaNetX MNXR102871

3. H+ transport, cytoplasm-vacuolar membrane
   H+ [cytoplasm] <-> H+ [vacuolar membrane]
   MetaNetX MNXR100765

4. ATP transport, cytoplasm-vacuolar membrane
   ATP [cytoplasm] <-> ATP [vacuolar membrane]
   MetaNetX MNXR96140

5. ADP transport, cytoplasm-vacuolar membrane
   ADP [cytoplasm] <-> ADP [vacuolar membrane]
   MetaNetX MNXR95484

6. carbon dioxide transport, cytoplasm-vacuolar membrane
   CO2 [cytoplasm] <-> CO2 [vacuolar membrane]
   MetaNetX MNXR96810

7. 1-phosphatidyl-1D-myo-inositol 3,5-bisphosphate (1-16:0, 2-16:1) transport, vacuolar membrane-cytoplasm
   1-phosphatidyl-1D-myo-inositol 3,5-bisphosphate (1-16:0, 2-16:1) [vacuolar membrane] <-> 1-phosphatidyl-1D-myo-inositol 3,5-bisphosphate (1-16:0, 2-16:1) [cytoplasm]

8. 1-phosphatidyl-1D-myo-inositol 3,5-bisphosphate (1-16:1, 2-16:1) transport, vacuolar membrane-cytoplasm
   1-phosphatidyl-1D-myo-inositol 3,5-bisphosphate (1-16:1, 2-16:1) [vacuolar membrane] <-> 1-phosphatidyl-1D-myo-inositol 3,5-bisphosphate (1-16:1, 2-16:1) [cytoplasm]

9. 1-phosphatidyl-1D-myo-inositol 3,5-bisphosphate (1-18:0, 2-16:1) transport, vacuolar membrane-cytoplasm
   1-phosphatidyl-1D-myo-inositol 3,5-bisphosphate (1-18:0, 2-16:1) [vacuolar membrane] <-> 1-phosphatidyl-1D-myo-inositol 3,5-bisphosphate (1-18:0, 2-16:1) [cytoplasm]

10. 1-phosphatidyl-1D-myo-inositol 3,5-bisphosphate (1-18:1, 2-16:1) transport, vacuolar membrane-cytoplasm
   1-phosphatidyl-1D-myo-inositol 3,5-bisphosphate (1-18:1, 2-16:1) [vacuolar membrane] <-> 1-phosphatidyl-1D-myo-inositol 3,5-bisphosphate (1-18:1, 2-16:1) [cytoplasm]

11. 1-phosphatidyl-1D-myo-inositol 3,5-bisphosphate (1-16:0, 2-18:1) transport, vacuolar membrane-cytoplasm
   1-phosphatidyl-1D-myo-inositol 3,5-bisphosphate (1-16:0, 2-18:1) [vacuolar membrane] <-> 1-phosphatidyl-1D-myo-inositol 3,5-bisphosphate (1-16:0, 2-18:1) [cytoplasm]

12. 1-phosphatidyl-1D-myo-inositol 3,5-bisphosphate (1-16:1, 2-18:1) transport, vacuolar membrane-cytoplasm
   1-phosphatidyl-1D-myo-inositol 3,5-bisphosphate (1-16:1, 2-18:1) [vacuolar membrane] <-> 1-phosphatidyl-1D-myo-inositol 3,5-bisphosphate (1-16:1, 2-18:1) [cytoplasm]

13. 1-phosphatidyl-1D-myo-inositol 3,5-bisphosphate (1-18:0, 2-18:1) transport, vacuolar membrane-cytoplasm
   1-phosphatidyl-1D-myo-inositol 3,5-bisphosphate (1-18:0, 2-18:1) [vacuolar membrane] <-> 1-phosphatidyl-1D-myo-inositol 3,5-bisphosphate (1-18:0, 2-18:1) [cytoplasm]

14. 1-phosphatidyl-1D-myo-inositol 3,5-bisphosphate (1-18:1, 2-18:1) transport, vacuolar membrane-cytoplasm
   1-phosphatidyl-1D-myo-inositol 3,5-bisphosphate (1-18:1, 2-18:1) [vacuolar membrane] <-> 1-phosphatidyl-1D-myo-inositol 3,5-bisphosphate (1-18:1, 2-18:1) [cytoplasm]

Subsystem: Transport [c, vm]